Vitamin B2 metabolism in Homo sapiens
Subsystem of recon2 (ImNotaGit/MTA), a genome-scale metabolic model of Homo sapiens. It holds 7 reactions and 5 genes.

1. FAD diphosphatase (FADDP), EC 3.6.1.9
   Water + Flavin adenine dinucleotide oxidized → 2 proton + AMP + FMN  (cytosol)
   Genes: ENPP1
   Evidence: PMID 1315502

2. acid phosphatase (FMN) (ACP1_FMN_), EC 3.1.3.2
   Water + FMN → hydrogenphosphate + Riboflavin  (cytosol)
   Genes: (ACP1) or (ACP1) or (ACP1)
   Evidence: PMID 8522318
   Note: INVALID ECO TERM: IFH

3. riboflavin kinase (RBFK), EC 2.7.1.26
   ATP + Riboflavin → ADP + proton + FMN  (cytosol)
   Genes: RFK

4. FMN adenylyltransferase (FMNAT), EC 2.7.7.2
   ATP + proton + FMN → Diphosphate + Flavin adenine dinucleotide oxidized  (cytosol)
   Genes: (FLAD1) or (FLAD1)
   Evidence: PMID 16643857, 17049878

5. RE3347 (RE3347C), EC 1.5.1.29
   proton + Nicotinamide adenine dinucleotide - reduced + Flavin adenine dinucleotide oxidized ⇌ Nicotinamide adenine dinucleotide + Flavin adenine dinucleotide reduced  (cytosol)
   Evidence: PMID 10620517

6. FAD diphosphatase (FADDPle), EC 3.6.1.18, 3.6.1.9
   Water + Flavin adenine dinucleotide oxidized → 2 proton + AMP + FMN  (extracellular space)
   Genes: ENPP1

7. ferroxidase (FERO), EC 1.16.3.1
   O2 + 4 proton + 4 Fe2+ → 2 Water + 4 Fe3+  (cytosol)
   Genes: HEPH